Cardiolipin Biosynthesis CL(i-12:0/i-22:0/24:0/a-25:0) (PW560267)

Organism: Mus musculus
Category: Metabolic
Propagated by homology from PW514186

Reactions among these elements
1. Dihydroxyacetone phosphate + NADH => Glycerol 3-phosphate + NAD; catalyst: Glycerol-3-phosphate dehydrogenase [NAD(+)], cytoplasmic (Gpd1)
2. Isododecanoyl-CoA + Glycerol 3-phosphate => Coenzyme A + LysoPA(i-12:0/0:0); catalyst: Glycerol-3-phosphate acyltransferase
3. LysoPA(i-12:0/0:0) + Isodocosanoyl-CoA => PA(i-12:0/i-22:0) + Coenzyme A; catalyst: 1-Acyl-sn-glycerol-3-phosphate acyltransferase epsilon
4. Cytidine triphosphate + PA(i-12:0/i-22:0) => Pyrophosphate + CDP-DG(i-12:0/i-22:0); catalyst: Phosphatidate cytidylyltransferase 2
5. CDP-DG(i-12:0/i-22:0) + Glycerol 3-phosphate => PGP(i-12:0/i-22:0) + Cytidine monophosphate; catalyst: CDP-diacylglycerol--glycerol-3-phosphate 3-phosphatidyltransferase, mitochondrial

Proteins
Glycerol-3-phosphate dehydrogenase [NAD(+)], cytoplasmic (Gpd1, P13707); Glycerol-3-phosphate dehydrogenase [NAD(+)], cytoplasmic (Gpd1, Q5DTS5); 1-Acyl-sn-glycerol-3-phosphate acyltransferase epsilon (Agpat5, Q9D1E8); 1-acyl-sn-glycerol-3-phosphate acyltransferase epsilon (Agpat5, Q8CGN6); Phosphatidate cytidylyltransferase 2 (Cds2, Q99L43); Phosphatidate cytidylyltransferase 2 (Cds2, Q6NSU1); CDP-diacylglycerol--glycerol-3-phosphate 3-phosphatidyltransferase, mitochondrial (Pgs1, Q8BHF7); CDP-diacylglycerol--glycerol-3-phosphate 3-phosphatidyltransferase, mitochondrial (Pgs1, Q8R4R7); Phosphatidylglycerophosphatase and protein-tyrosine phosphatase 1 (Ptpmt1, Q66GT5); Phosphatidylglycerophosphatase and protein-tyrosine phosphatase 1 (Ptpmt1, Q9D622); Glycerol-3-phosphate acyltransferase; Cardiolipin synthase

Genes in the diagram
Gpam, Crls1

Metabolites
CDP-DG(i-12:0/i-22:0); Coenzyme A; Cytidine monophosphate; Cytidine triphosphate; Dihydroxyacetone phosphate; Glycerol 3-phosphate; Hydrogen Ion; Isodocosanoyl-CoA; Isododecanoyl-CoA; LysoPA(i-12:0/0:0); NAD; NADH; PA(i-12:0/i-22:0); PG(16:0/16:0); PGP(i-12:0/i-22:0); Phosphate; Pyrophosphate; Water

Summary
Cardiolipin (CL) is an important component of the inner mitochondrial membrane where it constitutes about 20% of the total lipid composition. It is essential for the optimal function of numerous enzymes that are involved in mitochondrial energy metabolism (Wikipedia). Cardiolipin biosynthesis occurs mainly in the mitochondria, but there also exists an alternative synthesis route for CDP-diacylglycerol that takes place in the endoplasmic reticulum. This second route may supplement this pathway. All membrane-localized enzymes are coloured dark green in the image. First, dihydroxyacetone phosphate (or glycerone phosphate) from glycolysis is used by the cytosolic enzyme glycerol-3-phosphate dehydrogenase [NAD(+)] to synthesize sn-glycerol 3-phosphate. Second, the mitochondrial outer membrane enzyme glycerol-3-phosphate acyltransferase esterifies an acyl-group to the sn-1 position of sn-glycerol 3-phosphate to form 1-acyl-sn-glycerol 3-phosphate (lysophosphatidic acid or LPA). Third, the enzyme 1-acyl-sn-glycerol-3-phosphate acyltransferase converts LPA into phosphatidic acid (PA or 1,2-diacyl-sn-glycerol 3-phosphate) by esterifying an acyl-group to the sn-2 position of the glycerol backbone. PA is then transferred to the inner mitochondrial membrane to continue cardiolipin synthesis. Fourth, magnesium-dependent phosphatidate cytidylyltransferase catalyzes the conversion of PA into CDP-diacylglycerol. Fifth, CDP-diacylglycerol--glycerol-3-phosphate 3-phosphatidyltransferase synthesizes phosphatidylglycerophosphate (PGP). Sixth, phosphatidylglycerophosphatase and protein-tyrosine phosphatase dephosphorylates PGP to form phosphatidylglycerol (PG). Last, cardiolipin synthase catalyzes the synthesis of cardiolipin by transferring a phosphatidyl group from a second CDP-diacylglycerol to PG. It requires a divalent metal cation cofactor.